Pathway: Metabolic pathways - Purpureocillium takamizusanense (part 6 of 9)
KEGG pathway ptkz01100
Organism: Purpureocillium takamizusanense (Eukaryotes > Fungi > Ascomycetes > Sordariomycetes)
Projected from a reference pathway through KEGG orthologs, so not all of it need apply to this organism.

Further reactions
  D-Ribose 5-phosphate + D-Glyceraldehyde 3-phosphate + L-Glutamine <=> Pyridoxal phosphate. D-Ribose 5-phosphate + D-Glyceraldehyde 3-phosphate + L-Glutamine <=> Pyridoxal phosphate + L-Glutamate + 3 H2O + Orthophosphate (R10089, EC 4.3.3.6). Catalysed by pyridoxal 5'-phosphate synthase pdxS subunit: SNZ1 (JDV02_003369); pyridoxal 5'-phosphate synthase pdxT subunit: SNO1 (JDV02_003368).
  2-Oxoadipate <=> Glutaryl-CoA. 2-Oxoadipate + CoA + NAD+ <=> Glutaryl-CoA + CO2 + NADH + H+ (R01933, EC 1.2.1.-). Catalysed by dihydrolipoyl dehydrogenase: LPD1; 2-oxoglutarate dehydrogenase E2 component (dihydrolipoamide succinyltransferase): KGD2, JDV02_009509.
  3-Dehydroshikimate <=> 3,4-Dihydroxybenzoate. 3-Dehydroshikimate <=> 3,4-Dihydroxybenzoate + H2O (R01627, EC 4.2.1.118). Catalysed by 3-dehydroshikimate dehydratase: JDV02_003519.
  Malonyl-[acyl-carrier protein] + Hexadecanoyl-[acp] <=> 3-Oxostearoyl-[acp]. Hexadecanoyl-[acp] + Malonyl-[acyl-carrier protein] <=> 3-Oxostearoyl-[acp] + Acyl-carrier protein + CO2 (R07762, EC 2.3.1.179, 2.3.1.199). Catalysed by 3-oxoacyl-[acyl-carrier-protein] synthase II: CEM1; fatty acid elongase 3: ELO2 (JDV02_005140).
  3-Oxostearoyl-[acp] <=> (3R)-3-Hydroxyoctadecanoyl-[acyl-carrier protein]. 3-Oxostearoyl-[acp] + NADPH + H+ <=> (3R)-3-Hydroxyoctadecanoyl-[acyl-carrier protein] + NADP+ (R07763, EC 1.1.1.100). Catalysed by 3-oxoacyl-[acyl-carrier protein] reductase: JDV02_000570, JDV02_005342, JDV02_009635.
  Octanoic acid <=> [Lipoyl-carrier protein E2]-N6-octanoyl-L-lysine. ATP + Octanoic acid + Lipoyl-carrier protein E2 <=> [Lipoyl-carrier protein E2]-N6-octanoyl-L-lysine + AMP + Diphosphate (R12429, EC 6.3.1.20). Catalysed by lipoate---protein ligase: JDV02_010441.
  Hexadecanoic acid <=> Palmitoyl-CoA. Palmitoyl-CoA + H2O <=> CoA + Hexadecanoic acid (R01274, EC 3.1.2.22). Catalysed by palmitoyl-protein thioesterase: JDV02_003240.
  Palmitoyl-CoA + Retinol <=> CoA + Retinyl palmitate (R02367, EC 2.3.1.76). Catalysed by diacylglycerol O-acyltransferase 1: JDV02_000724.
  Retinol <=> Retinal. Retinol + NAD+ <=> Retinal + NADH + H+ (R02124, EC 1.1.1.1). Catalysed by S-(hydroxymethyl)glutathione dehydrogenase / alcohol dehydrogenase: FDH1_2 (JDV02_006696); alcohol dehydrogenase, propanol-preferring: ADH1 (JDV02_005969).
  Links Retinol and Retinyl ester. Acyl-CoA + Retinol <=> CoA + Retinyl ester (R02366, EC 2.3.1.76). Catalysed by diacylglycerol O-acyltransferase 1: JDV02_000724.
  11-cis-Retinol <=> 11-cis-Retinyl palmitate. Palmitoyl-CoA + 11-cis-Retinol <=> CoA + 11-cis-Retinyl palmitate (R08381, EC 2.3.1.76). Catalysed by diacylglycerol O-acyltransferase 1: JDV02_000724.
  CoA <=> Acyl-carrier protein. CoA + Apo-[acyl-carrier protein] <=> Adenosine 3',5'-bisphosphate + Acyl-carrier protein (R01625, EC 2.7.8.7, 2.7.8.-). Catalysed by holo-[acyl-carrier protein] synthase: JDV02_007878; 4'-phosphopantetheinyl transferase: JDV02_009837.
  Hexadecanoyl-[acp] <=> Palmitoyl-CoA. Hexadecanoyl-[acp] + CoA <=> Palmitoyl-CoA + Acyl-carrier protein (R10700, EC 2.3.1.86). Catalysed by fatty acid synthase subunit beta, fungi type: FAS1_2.
  Malonyl-CoA <=> Very-long-chain 3-oxoacyl-CoA. Very-long-chain acyl-CoA + Malonyl-CoA <=> Very-long-chain 3-oxoacyl-CoA + CO2 + CoA (R10825, EC 2.3.1.199). Catalysed by fatty acid elongase 3: ELO2.
  Acetoacetyl-CoA <=> Acetoacetate. Succinyl-CoA + Acetoacetate <=> Succinate + Acetoacetyl-CoA (R00410, EC 2.8.3.5). Catalysed by 3-oxoacid CoA-transferase: JDV02_003730, JDV02_008398.
  Acetoacetyl-CoA <=> Acetoacetate. ATP + Acetoacetate + CoA <=> AMP + Diphosphate + Acetoacetyl-CoA (R01357, EC 6.2.1.16). Catalysed by acetoacetyl-CoA synthetase: JDV02_003588, JDV02_005036.
  Acetoacetyl-CoA <=> (S)-3-Hydroxybutanoyl-CoA. (S)-3-Hydroxybutanoyl-CoA + NADP+ <=> Acetoacetyl-CoA + NADPH + H+ (R01976, EC 1.1.1.157). Catalysed by 3-hydroxybutyryl-CoA dehydrogenase: JDV02_005127.
  Episterol <=> 5,7,24(28)-Ergostatrienol. Episterol + 2 Ferrocytochrome b5 + Oxygen + 2 H+ <=> 5,7,24(28)-Ergostatrienol + 2 Ferricytochrome b5 + 2 H2O (R07505). Catalysed by Delta7-sterol 5-desaturase: ERG3_1, ERG3_2.
  Carnosine <=> beta-Alanyl-N(pi)-methyl-L-histidine. S-Adenosyl-L-methionine + Carnosine <=> S-Adenosyl-L-homocysteine + beta-Alanyl-N(pi)-methyl-L-histidine (R02144, EC 2.1.1.22). Catalysed by carnosine N-methyltransferase: JDV02_008288.
  3-Oxopropanoate <=> beta-Alanine. beta-Alanine + 2-Oxoglutarate <=> 3-Oxopropanoate + L-Glutamate (R00908, EC 2.6.1.19). Catalysed by 4-aminobutyrate aminotransferase / (S)-3-amino-2-methylpropionate transaminase: UGA1.
  Methylmalonate <=> (R)-Methylmalonyl-CoA. Methylmalonate + CoA + ATP <=> (R)-Methylmalonyl-CoA + AMP + Diphosphate (R03383, EC 6.2.1.-). Catalysed by malonyl-CoA/methylmalonyl-CoA synthetase: JDV02_009056.
  Propanoyl-CoA <=> 2-Methylacetoacetyl-CoA. Propanoyl-CoA + Acetyl-CoA <=> CoA + 2-Methylacetoacetyl-CoA (R00927, EC 2.3.1.16). Catalysed by acetyl-CoA acyltransferase 1: JDV02_002346, POT1, JDV02_008614.
  Propanoyl-CoA <=> Enzyme N6-(S-propyldihydrolipoyl)lysine. Propanoyl-CoA + Enzyme N6-(dihydrolipoyl)lysine <=> CoA + Enzyme N6-(S-propyldihydrolipoyl)lysine (R10998, EC 2.3.1.168). Catalysed by 2-oxoisovalerate dehydrogenase E2 component (dihydrolipoyl transacylase): JDV02_007106.
  L-Glutamate <=> L-Glutamine. L-Glutamine + H2O <=> L-Glutamate + Ammonia (R00256, EC 6.3.5.5). Catalysed by carbamoyl-phosphate synthase large subunit: CPA2; carbamoyl-phosphate synthase small subunit: CPA1; carbamoyl-phosphate synthase / aspartate carbamoyltransferase: URA2.
  2-Oxoglutaramate <=> 2-Oxoglutarate. 2-Oxoglutaramate + H2O <=> 2-Oxoglutarate + Ammonia (R00269, EC 3.5.1.3). Catalysed by omega-amidase: NIT3_1 (JDV02_002296), NIT3_2 (JDV02_008860).
  2-Oxoglutarate <=> L-Glutamate. 2 L-Glutamate + NAD+ <=> L-Glutamine + 2-Oxoglutarate + NADH + H+ (R00093, EC 1.4.1.14). Catalysed by glutamate synthase (NADH): GLT1 (JDV02_006427).
  L-Glutamate <=> (S)-1-Pyrroline-5-carboxylate. (S)-1-Pyrroline-5-carboxylate + NAD+ + 2 H2O <=> L-Glutamate + NADH + H+ (R00707, EC 1.2.1.88). Catalysed by 1-pyrroline-5-carboxylate dehydrogenase: PUT2, JDV02_004121, JDV02_009534.
  2-Oxoglutarate <=> L-Glutamate. L-Glutamate + NAD+ + H2O <=> 2-Oxoglutarate + Ammonia + NADH + H+ (R00243, EC 1.4.1.2). Catalysed by glutamate dehydrogenase: GDH2 (JDV02_003601).
  Glycine + 2-Oxoglutarate <=> Glyoxylate + L-Glutamate. Glycine + H2O + Oxygen <=> Glyoxylate + Ammonia + Hydrogen peroxide (R00366, EC 1.4.3.3). Catalysed by D-amino-acid oxidase: DAO1_1 (JDV02_000014), IFG3_1 (JDV02_003013), DAO1_2 (JDV02_003863), IFG3_2 (JDV02_007279), JDV02_008685, JDV02_010045.
  Glyoxylate <=> (4R)-4-Hydroxy-2-oxoglutarate. (4R)-4-Hydroxy-2-oxoglutarate <=> Pyruvate + Glyoxylate (R00471, EC 4.1.3.16). Catalysed by 4-hydroxy-2-oxoglutarate aldolase: JDV02_004118, JDV02_005453, JDV02_008698, JDV02_009402, JDV02_010296.
  (4R)-4-Hydroxy-2-oxoglutarate <=> L-erythro-4-Hydroxyglutamate. L-erythro-4-Hydroxyglutamate + 2-Oxoglutarate <=> (4R)-4-Hydroxy-2-oxoglutarate + L-Glutamate (R05052, EC 2.6.1.1). Catalysed by aspartate aminotransferase, cytoplasmic: aat2; aspartate aminotransferase, mitochondrial: AAT1.
  L-erythro-4-Hydroxyglutamate <=> L-1-Pyrroline-3-hydroxy-5-carboxylate. L-1-Pyrroline-3-hydroxy-5-carboxylate + NAD+ + 2 H2O <=> L-erythro-4-Hydroxyglutamate + NADH + H+ (R04444, EC 1.2.1.88). Catalysed by 1-pyrroline-5-carboxylate dehydrogenase: PUT2, JDV02_004121, JDV02_009534.
  L-erythro-4-Hydroxyglutamate <=> L-1-Pyrroline-3-hydroxy-5-carboxylate. L-1-Pyrroline-3-hydroxy-5-carboxylate + NADP+ + 2 H2O <=> L-erythro-4-Hydroxyglutamate + NADPH + H+ (R04445, EC 1.2.1.88). Catalysed by 1-pyrroline-5-carboxylate dehydrogenase: PUT2, JDV02_004121, JDV02_009534.
  L-erythro-4-Hydroxyglutamate <=> L-4-Hydroxyglutamate semialdehyde. L-erythro-4-Hydroxyglutamate + NADH + H+ <=> L-4-Hydroxyglutamate semialdehyde + NAD+ + H2O (R05051, EC 1.2.1.88). Catalysed by 1-pyrroline-5-carboxylate dehydrogenase: PUT2, JDV02_004121, JDV02_009534.
  L-Serine + Glyoxylate <=> Glycine + Hydroxypyruvate. L-Serine + Pyruvate <=> Hydroxypyruvate + L-Alanine (R00585, EC 2.6.1.51). Catalysed by alanine-glyoxylate transaminase / serine-glyoxylate transaminase / serine-pyruvate transaminase: JDV02_006040.
  Pyridoxine <=> Pyridoxine phosphate. ATP + Pyridoxine <=> ADP + Pyridoxine phosphate (R01909, EC 2.7.1.35). Catalysed by pyridoxine kinase: BUD16 (JDV02_007066).
  Glycine <=> L-Threonine. L-Threonine <=> Glycine + Acetaldehyde (R00751, EC 4.1.2.48). Catalysed by threonine aldolase: GLY1 (JDV02_001985), JDV02_004642, JDV02_005245, JDV02_006594, JDV02_010763.
  alpha-Aminopropiononitrile <=> Alanine. alpha-Aminopropiononitrile + 2 H2O <=> Alanine + Ammonia (R03542, EC 3.5.5.1). Catalysed by nitrilase: JDV02_010469.
  gamma-Amino-gamma-cyanobutanoate <=> Glutamate. gamma-Amino-gamma-cyanobutanoate + 2 H2O <=> Glutamate + Ammonia (R01887, EC 3.5.5.1). Catalysed by nitrilase: JDV02_010469.
  Pyruvate <=> (S)-Lactate. (S)-Lactate + 2 Ferricytochrome c <=> Pyruvate + 2 Ferrocytochrome c + 2 H+ (R00196, EC 1.1.2.3). Catalysed by L-lactate dehydrogenase (cytochrome): JDV02_005371, JDV02_007096, CYB2 (JDV02_007955).
  (S)-Lactate <=> Acetate. (S)-Lactate + Oxygen <=> Acetate + CO2 + H2O (R00319, EC 1.13.12.4). Catalysed by lactate 2-monooxygenase: JDV02_001382.
  Acetate <=> Acetyl adenylate. ATP + Acetate <=> Diphosphate + Acetyl adenylate (R00316, EC 6.2.1.1). Catalysed by acetyl-CoA synthetase: ACS2.
  Acetyl adenylate <=> Acetyl-CoA. Acetyl adenylate + CoA <=> AMP + Acetyl-CoA (R00236, EC 6.2.1.1). Catalysed by acetyl-CoA synthetase: ACS2.
  Acetaldehyde <=> Acetate. Acetaldehyde + NAD+ + H2O <=> Acetate + NADH + H+ (R00710, EC 1.2.1.3). Catalysed by aldehyde dehydrogenase (NAD+): JDV02_000098, JDV02_002801, ALD5, ALD2_1, ALD2_3.
  Pyruvate <=> (R)-Lactate. (R)-Lactate + 2 Ferricytochrome c <=> Pyruvate + 2 Ferrocytochrome c + 2 H+ (R00197, EC 1.1.2.4). Catalysed by D-lactate dehydrogenase (cytochrome): JDV02_001541, DLD1 (JDV02_009240).
  Acetyl phosphate <=> Acetate. Acetyl phosphate + H2O <=> Acetate + Orthophosphate (R00317, EC 3.6.1.7). Catalysed by acylphosphatase: JDV02_001344.
  Pyruvate <=> Acetyl-CoA. Pyruvate + CoA + NAD+ <=> Acetyl-CoA + CO2 + NADH + H+ (R00209, EC 1.2.1.104). Catalysed by pyruvate dehydrogenase E1 component subunit alpha: PDA1 (JDV02_007493); pyruvate dehydrogenase E1 component subunit beta: PDB1 (JDV02_008249); dihydrolipoyl dehydrogenase: LPD1; pyruvate dehydrogenase E2 component (dihydrolipoyllysine-residue acetyltransferase): LAT1 (JDV02_006520).
  Pyruvate <=> (R)-Lactate. (R)-Lactate + NAD+ <=> Pyruvate + NADH + H+ (R00704, EC 1.1.1.28). Catalysed by D-lactate dehydrogenase: JDV02_003305.
  Pyruvate <=> L-Cysteine. L-Cysteine + H2O <=> Hydrogen sulfide + Pyruvate + Ammonia (R00782, EC 4.4.1.1, 4.4.1.13). Catalysed by cystathionine gamma-lyase: CYS3; cysteine-S-conjugate beta-lyase: STR3.
  L-Cystine <=> Thiocysteine. L-Cystine + H2O <=> Pyruvate + Ammonia + Thiocysteine (R02408, EC 4.4.1.1, 4.4.1.13). Catalysed by cystathionine gamma-lyase: CYS3; cysteine-S-conjugate beta-lyase: STR3.
  L-Cysteate <=> 3-Sulfopyruvate. L-Cysteate + 2-Oxoglutarate <=> 3-Sulfopyruvate + L-Glutamate (R02433, EC 2.6.1.1). Catalysed by aspartate aminotransferase, cytoplasmic: aat2; aspartate aminotransferase, mitochondrial: AAT1.
  Pyruvate <=> Mercaptopyruvate. Mercaptopyruvate + Thioredoxin <=> Hydrogen sulfide + Pyruvate + Thioredoxin disulfide (R03105, EC 2.8.1.2). Catalysed by thiosulfate/3-mercaptopyruvate sulfurtransferase: JDV02_009431.
  3-Sulfinylpyruvate <=> 3-Sulfino-L-alanine. 3-Sulfino-L-alanine + 2-Oxoglutarate <=> 3-Sulfinylpyruvate + L-Glutamate (R02619, EC 2.6.1.1). Catalysed by aspartate aminotransferase, cytoplasmic: aat2; aspartate aminotransferase, mitochondrial: AAT1.
  3-Sulfino-L-alanine <=> L-Cysteine. L-Cysteine + Oxygen <=> 3-Sulfino-L-alanine (R00893, EC 1.13.11.20). Catalysed by cysteine dioxygenase: JDV02_007782.
  L-Cysteine + [Enzyme]-cysteine <=> [Enzyme]-S-sulfanylcysteine. [Enzyme]-cysteine + L-Cysteine <=> [Enzyme]-S-sulfanylcysteine + L-Alanine (R07460, EC 2.8.1.7). Catalysed by cysteine desulfurase: NFS1 (JDV02_002265).
  3-Sulfino-L-alanine <=> Hypotaurine. 3-Sulfino-L-alanine <=> Hypotaurine + CO2 (R02466, EC 4.1.1.15). Catalysed by glutamate decarboxylase: GAD2_1, JDV02_008372, JDV02_010325, GAD2_2.
  Taurine <=> L-Cysteate. L-Cysteate <=> Taurine + CO2 (R01682, EC 4.1.1.15). Catalysed by glutamate decarboxylase: GAD2_1, JDV02_008372, JDV02_010325, GAD2_2.
  Hypotaurine <=> Taurine. Hypotaurine + NADPH + H+ + Oxygen <=> Taurine + NADP+ + H2O (R12959, EC 1.8.1.-). Catalysed by dimethylaniline monooxygenase (N-oxide forming) / hypotaurine monooxygenase: JDV02_003720, JDV02_004221.
  Pyruvate <=> (R)-Lactate. Pyruvate + (R)-2-Hydroxyglutarate <=> (R)-Lactate + 2-Oxoglutarate (R11593, EC 1.1.99.40). Catalysed by (R)-2-hydroxyglutarate---pyruvate transhydrogenase: DLD2_2 (JDV02_000856).
  Mercaptopyruvate <=> L-Cysteine. L-Cysteine + 2-Oxoglutarate <=> Mercaptopyruvate + Glutamate (R00896, EC 2.6.1.1). Catalysed by aspartate aminotransferase, cytoplasmic: aat2; aspartate aminotransferase, mitochondrial: AAT1.
  Phosphoenolpyruvate <=> Pyruvate. Nucleoside triphosphate + Pyruvate <=> NDP + Phosphoenolpyruvate (R02320, EC 2.7.1.40). Catalysed by pyruvate kinase: PYK1.
  Oxaloacetate <=> L-Aspartate. L-Aspartate + H2O + Oxygen <=> Oxaloacetate + Ammonia + Hydrogen peroxide (R00357, EC 1.4.3.2). Catalysed by L-amino-acid oxidase: JDV02_000349.
  Glyoxylate <=> Glycolate. Glycolate + NAD+ <=> Glyoxylate + NADH + H+ (R00717, EC 1.1.1.26). Catalysed by glyoxylate reductase: GOR1.
  2-Oxoglutarate <=> Succinyl-CoA. 2-Oxoglutarate + CoA + NAD+ <=> Succinyl-CoA + CO2 + NADH + H+ (R08549, EC 1.2.1.105). Catalysed by 2-oxoglutarate dehydrogenase E1 component: KGD1, JDV02_009508; dihydrolipoyl dehydrogenase: LPD1; 2-oxoglutarate dehydrogenase E2 component (dihydrolipoamide succinyltransferase): KGD2, JDV02_009509.
  trans,trans-Farnesyl diphosphate <=> Squalene. 2 trans,trans-Farnesyl diphosphate + NADPH + H+ <=> Squalene + 2 Diphosphate + NADP+ (R06223, EC 2.5.1.21). Catalysed by farnesyl-diphosphate farnesyltransferase: ERG9.
  Lanosterol <=> 4,4-Dimethyl-5alpha-cholesta-8,14,24-trien-3beta-ol. Lanosterol + 6 Reduced ferredoxin + 6 H+ + 3 Oxygen <=> 4,4-Dimethyl-5alpha-cholesta-8,14,24-trien-3beta-ol + Formate + 6 Oxidized ferredoxin + 4 H2O (R12323, EC 1.14.15.36). Catalysed by sterol 14alpha-demethylase: ERG11_1, ERG11_2.
  Zymosterol <=> 5alpha-Cholesta-7,24-dien-3beta-ol (R04804, EC 5.3.3.5). Catalysed by cholestenol Delta-isomerase: JDV02_003897, JDV02_007453, JDV02_009663.
  Succinate semialdehyde <=> 2,4-Dihydroxyhept-2-enedioate. Succinate semialdehyde + Pyruvate <=> 2,4-Dihydroxyhept-2-enedioate (R01647, EC 4.1.2.52). Catalysed by 4-hydroxy-2-oxoheptanedioate aldolase: JDV02_001657, JDV02_002621.
  2-Methylpropanoyl-CoA <=> 2-Methylprop-2-enoyl-CoA. 2-Methylpropanoyl-CoA + Acceptor <=> 2-Methylprop-2-enoyl-CoA + Reduced acceptor (R02661, EC 1.3.8.5, 1.3.8.7). Catalysed by acyl-CoA dehydrogenase: JDV02_004925, JDV02_008703; short-chain 2-methylacyl-CoA dehydrogenase: JDV02_000022.
  2-Methylprop-2-enoyl-CoA <=> (S)-3-Hydroxyisobutyryl-CoA. 2-Methylprop-2-enoyl-CoA + H2O <=> (S)-3-Hydroxyisobutyryl-CoA (R04224, EC 4.2.1.17). Catalysed by enoyl-CoA hydratase: JDV02_000878, JDV02_003185.
  (S)-3-Hydroxyisobutyryl-CoA <=> (S)-3-Hydroxyisobutyrate. (S)-3-Hydroxyisobutyryl-CoA + H2O <=> CoA + (S)-3-Hydroxyisobutyrate (R05064, EC 3.1.2.4). Catalysed by 3-hydroxyisobutyryl-CoA hydrolase: EHD3.
  (S)-3-Hydroxyisobutyrate <=> (S)-Methylmalonate semialdehyde. (S)-3-Hydroxyisobutyrate + NAD+ <=> (S)-Methylmalonate semialdehyde + NADH + H+ (R05066, EC 1.1.1.31). Catalysed by 3-hydroxyisobutyrate/3-hydroxypropionate dehydrogenase: JDV02_000005, JDV02_008842, JDV02_008843.
  (S)-Methylmalonate semialdehyde <=> Propanoyl-CoA. (S)-Methylmalonate semialdehyde + CoA + NAD+ <=> Propanoyl-CoA + CO2 + NADH + H+ (R00935, EC 1.2.1.27). Catalysed by malonate-semialdehyde dehydrogenase (acetylating) / methylmalonate-semialdehyde dehydrogenase: ALD6.
  (S)-Methylmalonate semialdehyde <=> Methylmalonate. (S)-Methylmalonate semialdehyde + NAD+ + H2O <=> Methylmalonate + NADH + H+ (R03869, EC 1.2.1.3). Catalysed by aldehyde dehydrogenase (NAD+): JDV02_000098, JDV02_002801, ALD5, ALD2_1, ALD2_3.
  (S)-Methylmalonate semialdehyde <=> L-3-Aminoisobutanoate. L-3-Aminoisobutanoate + 2-Oxoglutarate <=> (S)-Methylmalonate semialdehyde + L-Glutamate (R04188, EC 2.6.1.22). Catalysed by 4-aminobutyrate aminotransferase / (S)-3-amino-2-methylpropionate transaminase: UGA1.
  2-Methylpropanoyl-CoA <=> [Dihydrolipoyllysine-residue (2-methylpropanoyl)transferase] S-(2-methylpropanoyl)dihydrolipoyllysine. 2-Methylpropanoyl-CoA + Enzyme N6-(dihydrolipoyl)lysine <=> CoA + [Dihydrolipoyllysine-residue (2-methylpropanoyl)transferase] S-(2-methylpropanoyl)dihydrolipoyllysine (R02662, EC 2.3.1.168). Catalysed by 2-oxoisovalerate dehydrogenase E2 component (dihydrolipoyl transacylase): JDV02_007106.
  (9Z,12Z,15Z)-Octadecatrienoic acid <=> Phosphatidylcholine. Phosphatidylcholine + H2O <=> 1-Acyl-sn-glycero-3-phosphocholine + (9Z,12Z,15Z)-Octadecatrienoic acid (R07859, EC 3.1.1.4). Catalysed by TAG lipase / steryl ester hydrolase / phospholipase A2 / LPA acyltransferase: TGL5; cytosolic phospholipase A2: JDV02_007968.
  Phosphatidylcholine <=> Phosphatidate. Phosphatidylcholine + H2O <=> Phosphatidate + Choline (R01310, EC 3.1.4.4). Catalysed by phospholipase D1/2: SPO14 (JDV02_002320), JDV02_007957.
  Phenylpyruvate <=> 2-Hydroxyphenylacetate. Phenylpyruvate + Oxygen <=> 2-Hydroxyphenylacetate + CO2 (R01372, EC 1.13.11.27). Catalysed by 4-hydroxyphenylpyruvate dioxygenase: JDV02_006093.
  L-Phenylalanine <=> Phenylpyruvate. L-Phenylalanine + H2O + Oxygen <=> Phenylpyruvate + Ammonia + Hydrogen peroxide (R00689, EC 1.4.3.2). Catalysed by L-amino-acid oxidase: JDV02_000349.
  2-Phenylacetamide <=> Phenylacetic acid. 2-Phenylacetamide + H2O <=> Phenylacetic acid + Ammonia (R02540, EC 3.5.1.4). Catalysed by amidase: AMD2 (JDV02_002065), JDV02_002827, JDV02_002907, JDV02_003479, JDV02_004009, JDV02_004264, JDV02_004442, JDV02_004675, JDV02_007320, JDV02_008219, JDV02_010447, JDV02_010647, JDV02_010663.
  2,5-Dihydroxybenzoate <=> Maleylpyruvate. 2,5-Dihydroxybenzoate + Oxygen <=> Maleylpyruvate (R02656, EC 1.13.11.4). Catalysed by gentisate 1,2-dioxygenase: JDV02_005817.
  3-Fumarylpyruvate <=> Fumarate + Pyruvate. 3-Fumarylpyruvate + H2O <=> Fumarate + Pyruvate (R01085, EC 3.7.1.5). Catalysed by acylpyruvate hydrolase: JDV02_001225.
  Phenylacetic acid <=> 2-Hydroxyphenylacetate. Phenylacetic acid + [Reduced NADPH---hemoprotein reductase] + Oxygen <=> 2-Hydroxyphenylacetate + [Oxidized NADPH---hemoprotein reductase] + H2O (R05487, EC 1.14.14.54). Catalysed by phenylacetate 2-hydroxylase: JDV02_003477, JDV02_008082.
  L-Phenylalanine <=> 2-Phenylacetamide. L-Phenylalanine + Oxygen <=> 2-Phenylacetamide + CO2 (R00698, EC 1.11.1.21). Catalysed by catalase-peroxidase: JDV02_000124.
  L-Phenylalanine <=> Phenethylamine. L-Phenylalanine <=> Phenethylamine + CO2 (R00699, EC 4.1.1.28). Catalysed by aromatic-L-amino-acid/L-tryptophan decarboxylase: JDV02_007916.
  L-Tyrosine + 3,4-Dihydroxy-L-phenylalanine <=> Dopaquinone. 3,4-Dihydroxy-L-phenylalanine + L-Tyrosine + Oxygen <=> Dopaquinone + 3,4-Dihydroxy-L-phenylalanine + H2O (R02078, EC 1.14.18.1). Catalysed by tyrosinase: JDV02_004516, JDV02_007774, JDV02_009614, JDV02_010762.
  Mandelonitrile <=> Prunasin. Prunasin + H2O <=> Mandelonitrile + D-Glucose (R02558, EC 3.2.1.21). Catalysed by beta-glucosidase: JDV02_000846, JDV02_008706; beta-glucosidase: BGL4 (JDV02_000558), BGL1 (JDV02_002037), JDV02_002302, JDV02_003002, CEL3B (JDV02_005340).
  Prunasin <=> Amygdalin. Prunasin + D-Glucose <=> Amygdalin + H2O (R02985, EC 3.2.1.21). Catalysed by beta-glucosidase: JDV02_000846, JDV02_008706; beta-glucosidase: BGL4, BGL1, JDV02_002302, JDV02_003002, CEL3B.
  Quercetin <=> Isoquercitrin. Isoquercitrin + H2O <=> Quercetin + beta-D-Glucose (R13065, EC 3.2.1.21). Catalysed by beta-glucosidase: BGL4, BGL1, JDV02_002302, JDV02_003002, CEL3B.
  4-Coumaryl alcohol <=> p-Hydroxyphenyl lignin (R04007, EC 1.11.1.21). Catalysed by catalase-peroxidase: JDV02_000124.
  Coniferyl alcohol <=> Guaiacyl lignin (R02596, EC 1.11.1.21). Catalysed by catalase-peroxidase: JDV02_000124.
  Sinapyl alcohol <=> Syringyl lignin (R03919, EC 1.11.1.21). Catalysed by catalase-peroxidase: JDV02_000124.
  D-Ribulose 5-phosphate <=> D-Ribulose. ATP + D-Ribulose <=> ADP + D-Ribulose 5-phosphate (R01526, EC 2.7.1.47). Catalysed by D-ribulokinase: JDV02_006430.
  GMP <=> GDP. GDP + H2O <=> GMP + Orthophosphate (R00328, EC 3.6.1.5). Catalysed by Golgi apyrase: YND1.
  GDP <=> GTP. GTP + H2O <=> GDP + Orthophosphate (R00335, EC 3.6.1.5). Catalysed by Golgi apyrase: YND1.
  Guanosine 3'-diphosphate 5'-triphosphate <=> Guanosine 3',5'-bis(diphosphate). Guanosine 3'-diphosphate 5'-triphosphate + H2O <=> Guanosine 3',5'-bis(diphosphate) + Orthophosphate (R03409, EC 3.6.1.11). Catalysed by exopolyphosphatase: PPX1 (JDV02_003202).
  GDP <=> GTP. GTP + Pyruvate <=> GDP + Phosphoenolpyruvate (R00430, EC 2.7.1.40). Catalysed by pyruvate kinase: PYK1.
  GTP <=> 3',5'-Cyclic GMP. GTP <=> 3',5'-Cyclic GMP + Diphosphate (R00434, EC 4.6.1.1). Catalysed by adenylate cyclase: JDV02_001674.
  1,7-Dimethylxanthine <=> 1,7-Dimethyluric acid. 1,7-Dimethylxanthine + Oxygen + H2O <=> 1,7-Dimethyluric acid + Hydrogen peroxide (R07977, EC 1.17.3.2). Catalysed by xanthine dehydrogenase/oxidase: JDV02_010334.
  dGTP <=> dGMP. dGTP + H2O <=> dGMP + Diphosphate (R01855, EC 3.6.1.-). Catalysed by XTP/dITP diphosphohydrolase: HAM1 (JDV02_005394).
  Deoxyguanosine <=> dGMP. dGMP + H2O <=> Deoxyguanosine + Orthophosphate (R01968, EC 3.1.3.89). Catalysed by 5'-deoxynucleotidase: JDV02_003164.
  Dihydrofolate <=> Folate. Dihydrofolate + NAD+ <=> Folate + NADH + H+ (R02235, EC 1.5.1.3). Catalysed by dihydrofolate reductase: JDV02_000788.
  Folate <=> Tetrahydrofolate. Tetrahydrofolate + 2 NAD+ <=> Folate + 2 NADH + 2 H+ (R00937, EC 1.5.1.3). Catalysed by dihydrofolate reductase: JDV02_000788.
  Tetrahydrofolate <=> 10-Formyltetrahydrofolate. 10-Formyltetrahydrofolate + H2O <=> Formate + Tetrahydrofolate (R00944, EC 3.5.1.10). Catalysed by formyltetrahydrofolate deformylase: JDV02_005611.
  5,10-Methylenetetrahydrofolate <=> 5-Methyltetrahydrofolate. 5-Methyltetrahydrofolate + NADP+ <=> 5,10-Methylenetetrahydrofolate + NADPH + H+ (R01224, EC 1.5.1.53). Catalysed by methylenetetrahydrofolate reductase (NADPH): MET12 (JDV02_005288), MET13 (JDV02_007903).
  Folinic acid <=> 5,10-Methenyltetrahydrofolate. ATP + Folinic acid + H+ <=> ADP + Orthophosphate + 5,10-Methenyltetrahydrofolate (R02301, EC 6.3.3.2). Catalysed by 5-formyltetrahydrofolate cyclo-ligase: JDV02_000264.
  Tetrahydrofolate <=> 10-Formyltetrahydrofolate. L-Methionyl-tRNA + 10-Formyltetrahydrofolate <=> Tetrahydrofolate + N-Formylmethionyl-tRNA (R03940, EC 2.1.2.9). Catalysed by methionyl-tRNA formyltransferase: FMT1 (JDV02_006619).
  Tetrahydrofolate <=> 5,10-Methenyltetrahydrofolate. 5'-Phosphoribosylglycinamide + 5,10-Methenyltetrahydrofolate + H2O <=> 5'-Phosphoribosyl-N-formylglycinamide + Tetrahydrofolate (R04326, EC 2.1.2.2). Catalysed by phosphoribosylglycinamide formyltransferase: ade5.
  Folate <=> Tetrahydrofolate. Tetrahydrofolate + 2 NADP+ <=> Folate + 2 NADPH + 2 H+ (R00940, EC 1.5.1.3). Catalysed by dihydrofolate reductase: JDV02_000788.
  Dihydrofolate <=> Folate. Dihydrofolate + NADP+ <=> Folate + NADPH + H+ (R02236, EC 1.5.1.3). Catalysed by dihydrofolate reductase: JDV02_000788.
  L-Methionine <=> 4-Methylthio-2-oxobutanoic acid. L-Methionine + H2O + Oxygen <=> 4-Methylthio-2-oxobutanoic acid + Ammonia + Hydrogen peroxide (R00648, EC 1.4.3.2). Catalysed by L-amino-acid oxidase: JDV02_000349.
  Thiosulfate <=> Sulfite. Thiosulfate + Cyanide ion <=> Sulfite + Thiocyanate (R01931, EC 2.8.1.1). Catalysed by thiosulfate/3-mercaptopyruvate sulfurtransferase: JDV02_009431.
  Sulfate <=> Adenylyl sulfate. ADP + Sulfate <=> Orthophosphate + Adenylyl sulfate (R00530, EC 2.7.7.5). Catalysed by sulfate adenylyltransferase (ADP) / ATP adenylyltransferase: APA2 (JDV02_000562).
  Adenylyl sulfate <=> P1,P4-Bis(5'-adenosyl)tetraphosphate. Adenylyl sulfate + ATP <=> Sulfate + P1,P4-Bis(5'-adenosyl)tetraphosphate (R01618, EC 2.7.7.53). Catalysed by sulfate adenylyltransferase (ADP) / ATP adenylyltransferase: APA2.
  ADP <=> AMP. ADP + H2O <=> AMP + Orthophosphate (R00122, EC 3.6.1.5). Catalysed by Golgi apyrase: YND1.
  AMP <=> Adenosine. ATP + Adenosine <=> ADP + AMP (R00185, EC 2.7.1.20). Catalysed by adenosine kinase: ADO1 (JDV02_001027).
  AMP <=> Adenine. AMP + Diphosphate <=> Adenine + 5-Phospho-alpha-D-ribose 1-diphosphate (R00190, EC 2.4.2.7). Catalysed by adenine phosphoribosyltransferase: APT1 (JDV02_009209).
  P1,P4-Bis(5'-adenosyl)tetraphosphate <=> ADP. ADP + ATP <=> Orthophosphate + P1,P4-Bis(5'-adenosyl)tetraphosphate (R00126, EC 2.7.7.53). Catalysed by sulfate adenylyltransferase (ADP) / ATP adenylyltransferase: APA2.
  ATP <=> 3',5'-Cyclic AMP. ATP <=> 3',5'-Cyclic AMP + Diphosphate (R00089, EC 4.6.1.1). Catalysed by adenylate cyclase: JDV02_001674.
  dATP <=> dADP. dATP + Pyruvate <=> dADP + Phosphoenolpyruvate (R01138, EC 2.7.1.40). Catalysed by pyruvate kinase: PYK1.
  dADP <=> dAMP. ATP + dAMP <=> ADP + dADP (R01547, EC 2.7.4.3). Catalysed by adenylate kinase: ADK1; adenylate kinase: FAP7.
  dAMP <=> Deoxyadenosine. dAMP + H2O <=> Deoxyadenosine + Orthophosphate (R02088, EC 3.1.3.89). Catalysed by 5'-deoxynucleotidase: JDV02_003164.
  Deoxyadenosine <=> Deoxyinosine. Deoxyadenosine + H2O <=> Deoxyinosine + Ammonia (R02556, EC 3.5.4.4). Catalysed by adenosine deaminase CECR1: JDV02_004363, JDV02_006705.
  Sulfite <=> Sulfate. Sulfite + Oxygen + H2O <=> Sulfate + Hydrogen peroxide (R00533, EC 1.8.3.1). Catalysed by sulfite oxidase: JDV02_003397, JDV02_010575.
  Hydrogen sulfide <=> S-Sulfanylglutathione. Hydrogen sulfide + Glutathione + Quinone <=> S-Sulfanylglutathione + Hydroquinone (R11929, EC 1.8.5.8). Catalysed by eukaryotic sulfide quinone oxidoreductase: JDV02_005550.
  L-Methionine <=> L-Methionine S-oxide. L-Methionine + Thioredoxin disulfide + H2O <=> L-Methionine S-oxide + Thioredoxin (R02025, EC 1.8.4.14). Catalysed by L-methionine (R)-S-oxide reductase: JDV02_006717.
  1-(5'-Phosphoribosyl)-5-amino-4-imidazolecarboxamide <=> 5-Amino-4-imidazolecarboxyamide. 1-(5'-Phosphoribosyl)-5-amino-4-imidazolecarboxamide + Diphosphate <=> 5-Amino-4-imidazolecarboxyamide + 5-Phospho-alpha-D-ribose 1-diphosphate (R04378, EC 2.4.2.7). Catalysed by adenine phosphoribosyltransferase: APT1.
  Hypoxanthine <=> Adenine. Adenine + H2O <=> Hypoxanthine + Ammonia (R01244, EC 3.5.4.2). Catalysed by adenine deaminase: AAH1 (JDV02_010330).
  Dimethylallyl diphosphate <=> tRNA containing 6-isopentenyladenosine. Dimethylallyl diphosphate + tRNA adenine <=> Diphosphate + tRNA containing 6-isopentenyladenosine (R01122, EC 2.5.1.75). Catalysed by tRNA dimethylallyltransferase: tit1 (JDV02_005779).
  3-Methyl-2-oxobutanoic acid <=> [Dihydrolipoyllysine-residue (2-methylpropanoyl)transferase] S-(2-methylpropanoyl)dihydrolipoyllysine. 3-Methyl-2-oxobutanoic acid + Enzyme N6-(lipoyl)lysine <=> [Dihydrolipoyllysine-residue (2-methylpropanoyl)transferase] S-(2-methylpropanoyl)dihydrolipoyllysine + CO2 (R01701, EC 1.2.4.4). Catalysed by 2-oxoisovalerate dehydrogenase E1 component subunit alpha: JDV02_004391; 2-oxoisovalerate dehydrogenase E1 component subunit beta: JDV02_008461.
  2-Oxobutanoate <=> 2-(alpha-Hydroxypropyl)thiamine diphosphate. 2-Oxobutanoate + Thiamin diphosphate <=> 2-(alpha-Hydroxypropyl)thiamine diphosphate + CO2 (R10996, EC 1.2.4.4). Catalysed by 2-oxoisovalerate dehydrogenase E1 component subunit alpha: JDV02_004391; 2-oxoisovalerate dehydrogenase E1 component subunit beta: JDV02_008461.
  2-(alpha-Hydroxypropyl)thiamine diphosphate <=> Enzyme N6-(S-propyldihydrolipoyl)lysine. 2-(alpha-Hydroxypropyl)thiamine diphosphate + Enzyme N6-(lipoyl)lysine <=> Enzyme N6-(S-propyldihydrolipoyl)lysine + Thiamin diphosphate (R10997, EC 1.2.4.4). Catalysed by 2-oxoisovalerate dehydrogenase E1 component subunit alpha: JDV02_004391; 2-oxoisovalerate dehydrogenase E1 component subunit beta: JDV02_008461.
  (S)-3-Methyl-2-oxopentanoic acid <=> [Dihydrolipoyllysine-residue (2-methylpropanoyl)transferase] S-(2-methylbutanoyl)dihydrolipoyllysine. (S)-3-Methyl-2-oxopentanoic acid + Enzyme N6-(lipoyl)lysine <=> [Dihydrolipoyllysine-residue (2-methylpropanoyl)transferase] S-(2-methylbutanoyl)dihydrolipoyllysine + CO2 (R04225, EC 1.2.4.4). Catalysed by 2-oxoisovalerate dehydrogenase E1 component subunit alpha: JDV02_004391; 2-oxoisovalerate dehydrogenase E1 component subunit beta: JDV02_008461.
  (S)-2-Methylbutanoyl-CoA <=> [Dihydrolipoyllysine-residue (2-methylpropanoyl)transferase] S-(2-methylbutanoyl)dihydrolipoyllysine. (S)-2-Methylbutanoyl-CoA + Enzyme N6-(dihydrolipoyl)lysine <=> CoA + [Dihydrolipoyllysine-residue (2-methylpropanoyl)transferase] S-(2-methylbutanoyl)dihydrolipoyllysine (R03174, EC 2.3.1.168). Catalysed by 2-oxoisovalerate dehydrogenase E2 component (dihydrolipoyl transacylase): JDV02_007106.
  D-Fructose <=> D-Fructose 6-phosphate. ATP + D-Fructose <=> ADP + D-Fructose 6-phosphate (R00760, EC 2.7.1.1). Catalysed by hexokinase: hxk1, JDV02_008168, NAG5, GLK1.
  D-Fructose 1-phosphate <=> Glycerone phosphate. D-Fructose 1-phosphate <=> Glycerone phosphate + D-Glyceraldehyde (R02568, EC 4.1.2.13). Catalysed by fructose-bisphosphate aldolase, class II: FBA1.
  alpha-D-Glucose <=> beta-D-Glucose (R01602, EC 5.1.3.3). Catalysed by aldose 1-epimerase: JDV02_003848, JDV02_006337.
  beta-D-Glucose <=> beta-D-Glucose 6-phosphate. ATP + beta-D-Glucose <=> ADP + beta-D-Glucose 6-phosphate (R01600, EC 2.7.1.1). Catalysed by hexokinase: hxk1, JDV02_008168, NAG5, GLK1.
  alpha-D-Glucose <=> Dextrin. Dextrin + H2O <=> D-Glucose + Dextrin (R01791, EC 3.2.1.10, 3.2.1.3). Catalysed by glucoamylase: JDV02_002899, JDV02_006212; oligo-1,6-glucosidase: JDV02_005846, JDV02_009682.
  CTP <=> CMP. CTP + H2O <=> CMP + Diphosphate (R00515, EC 3.6.1.-). Catalysed by nucleoside triphosphate pyrophosphatase: JDV02_009183.
  Cytidine <=> Uridine. Cytidine + H2O <=> Uridine + Ammonia (R01878, EC 3.5.4.5). Catalysed by cytidine deaminase: JDV02_001300.
  Uridine <=> Uracil. Uridine + H2O <=> Uracil + D-Ribose (R01080, EC 3.2.2.3). Catalysed by uridine nucleosidase: URH1 (JDV02_007085).
  Malonate <=> Malonyl-CoA. ATP + Malonate + CoA <=> AMP + Diphosphate + Malonyl-CoA (R12300, EC 6.2.1.76, 6.2.1.-). Catalysed by malonyl-CoA/methylmalonyl-CoA synthetase: JDV02_009056.
  Uracil <=> Pseudouridine 5'-phosphate. Uracil + D-Ribose 5-phosphate <=> Pseudouridine 5'-phosphate + H2O (R01055, EC 4.2.1.70). Catalysed by pseudouridylate synthase / pseudouridine kinase: JDV02_001385.
  CMP <=> Cytidine. ATP + Cytidine <=> ADP + CMP (R00513, EC 2.7.1.48). Catalysed by uridine kinase: URK1 (JDV02_006502).
  CMP <=> Cytidine. UTP + Cytidine <=> UDP + CMP (R00516). Catalysed by uridine kinase: URK1.
  CMP <=> Cytidine. GTP + Cytidine <=> GDP + CMP (R00517, EC 2.7.1.48). Catalysed by uridine kinase: URK1.
  CMP <=> Cytidine. dATP + Cytidine <=> dADP + CMP (R01548). Catalysed by uridine kinase: URK1.
  CMP <=> Cytidine. dGTP + Cytidine <=> dGDP + CMP (R02091). Catalysed by uridine kinase: URK1.
